Lipopolysaccharide biosynthesis in Streptococcus mutans N29
Subsystem of AGORA2 Streptococcus mutans N29, a genome-scale metabolic model of Streptococcus mutans N29, version 2.01. It holds 4 reactions and 6 genes.

1. glucosyltransferase III (LPS core synthesis) (GLCTR3), EC 2.4.1.-
   glucosyl-galactosyl-glucosyl-inner core oligosaccharide lipid A + UDPglucose → glucosyl-glucosyl-galactosyl-glucosyl-inner core oligosaccharide lipid A + H+ + UDP  (cytosol)
   Genes: SMU56_RS03815
   MetaNetX MNXR69159

2. Glucosyltransferase IV, reversible (GLCTR4r), EC 2.4.1.-
   phosphate + Sucrose ⇌ D-Fructose + D-Glucose 1-phosphate  (cytosol)
   Genes: WP_002281561.1 or SMU56_RS02210
   MetaNetX MNXR79288

3. 3-deoxy-manno-octulosonate cytidylyltransferase (KDOCT2), EC 2.7.7.38
   CTP + 3-Deoxy-D-manno-2-octulosonate → CMP-3-deoxy-D-manno-octulosonate + Diphosphate  (cytosol)
   Genes: SMU56_RS01620 or WP_002269647.1
   MetaNetX MNXR69298

4. dTDP-4-dehydrorhamnose reductase, reversible (TDPDRRr), EC 1.1.1.133
   dTDP-4-dehydro-6-deoxy-L-mannose(2-) + H+ + NADPH ⇌ dTDP-L-rhamnose + NADP+  (cytosol)
   Genes: SMU56_RS01860 or SMU56_RS01860
   MetaNetX MNXR69950

Genes: SMU56_RS03815, WP_002281561.1, SMU56_RS02210, SMU56_RS01620, WP_002269647.1, SMU56_RS01860